Organism: Homo sapiens
Category: Metabolic

Summary:
A triglyceride (TG, triacylglycerol, TAG, or triacylglyceride) is an ester derived from glycerol and three fatty acids. Triglycerides are the main constituents of body fat in humans and other animals, as well as vegetable fat. They are also present in the blood to enable the bidirectional transference of adipose fat and blood glucose from the liver, and are a major component of human skin oils. (Wikipedia) De novo biosynthesis of triglycerides is also known as the phosphatidic acid pathway, and it is mainly associated with the liver and adipose tissue. All membrane-localized enzymes are coloured dark green in the image. First, dihydroxyacetone phosphate (or glycerone phosphate) from glycolysis is used by the cytosolic enzyme glycerol-3-phosphate dehydrogenase [NAD(+)] to synthesize sn-glycerol 3-phosphate. Second, the mitochondrial outer membrane enzyme glycerol-3-phosphate acyltransferase esterifies an acyl-group to the sn-1 position of sn-glycerol 3-phosphate to form 1-acyl-sn-glycerol 3-phosphate (lysophosphatidic acid or LPA). The next three steps are localized to the endoplasmic reticulum membrane. The enzyme 1-acyl-sn-glycerol-3-phosphate acyltransferase converts LPA into phosphatidic acid (1,2-diacyl-sn-glycerol 3-phosphate) by esterifying an acyl-group to the sn-2 position of the glycerol backbone. Next, magnesium-dependent phosphatidate phosphatase catalyzes the conversion of phosphatidic acid into diacylglycerol. Last, the enzyme diacylglycerol O-acyltransferase synthesizes triacylglycerol from diacylglycerol and a fatty acyl-CoA.

Reactions and transport:
1. NADH + Dihydroxyacetone phosphate + Hydrogen Ion => NAD + Glycerol 3-phosphate; enzyme: Glycerol-3-phosphate dehydrogenase [NAD(+)], cytoplasmic (GPD1)
2. Docosanoyl-CoA + Glycerol 3-phosphate => Coenzyme A + LPA(22:0/0:0); enzyme: Glycerol-3-phosphate acyltransferase 1, mitochondrial (GPAM)
3. Eicosanoyl-CoA + LPA(22:0/0:0) => Coenzyme A + PA(22:0/20:0); enzyme: 1-acyl-sn-glycerol-3-phosphate acyltransferase alpha (AGPAT1)
4. Water + PA(22:0/20:0) => DG(22:0/20:0/0:0) + Phosphate; enzyme: Phosphatidate phosphatase LPIN1 (LPIN1)
5. DG(22:0/20:0/0:0) + Docosadienoyl-CoA => Coenzyme A + TG(22:0/20:0/22:2(13Z,16Z)); enzyme: Diacylglycerol O-acyltransferase 1 (DGAT1)

Linked pathways:
Glycolysis via Dihydroxyacetone phosphate

Proteins:
Glycerol-3-phosphate acyltransferase 1, mitochondrial (GPAM, Q9HCL2); Glycerol-3-phosphate dehydrogenase [NAD(+)], cytoplasmic (GPD1, P21695); 1-acyl-sn-glycerol-3-phosphate acyltransferase alpha (AGPAT1, Q99943); Diacylglycerol O-acyltransferase 1 (DGAT1, O75907); Phosphatidate phosphatase LPIN1 (LPIN1, Q14693)

Metabolites:
Coenzyme A; DG(22:0/20:0/0:0); Dihydroxyacetone phosphate; Docosadienoyl-CoA; Docosanoyl-CoA; Eicosanoyl-CoA; Glycerol 3-phosphate; Hydrogen Ion; LPA(22:0/0:0); NAD; NADH; PA(22:0/20:0); Phosphate; TG(22:0/20:0/22:2(13Z,16Z)); Water

References:
PMID 18238778, PMID 21873652, PMID 16214399, PMID 8944226, PMID 24549054, PMID 7772607, PMID 14702039, PMID 17974005

Pathway: De Novo Triacylglycerol Biosynthesis TG(22:0/20:0/22:2(13Z,16Z)) (SMP0019579, PW020454)